R group synthesis in Homo sapiens
Subsystem of mitomodels (opencobra/cobratoolbox), a genome-scale metabolic model of Homo sapiens. It holds 30 reactions.

1. R group artificial flux (C16:1) (ARTFR12)
   FADH2 [mitochondrion] + Hexadecenoyl-CoA (n-C16:1CoA) [cytosol] → FAD [mitochondrion] + R group 1 Coenzyme A [cytosol] Closed in the default model.

2. R group artificial flux (C18:3, n-3) (ARTFR202)
   H+ [mitochondrion] + NADPH [mitochondrion] + 2 FADH2 [mitochondrion] + alpha-Linolenoyl-CoA [cytosol] → NADP+ [mitochondrion] + 2 FAD [mitochondrion] + 1.125 R group 2 Coenzyme A [cytosol] Closed in the default model.

3. R group artificial flux (ARTFR203)
   H+ [mitochondrion] + NADPH [mitochondrion] + 2 FADH2 [mitochondrion] + gamma-linolenoyl-CoA(4-) [cytosol] → NADP+ [mitochondrion] + 2 FAD [mitochondrion] + 1.125 R group 2 Coenzyme A [cytosol] Closed in the default model.

4. R group artificial flux (ARTFR204)
   2 H+ [mitochondrion] + 2 NADPH [mitochondrion] + 2 FADH2 [mitochondrion] + stearidonyl coenzyme A [cytosol] → 2 NADP+ [mitochondrion] + 2 FAD [mitochondrion] + 1.125 R group 2 Coenzyme A [cytosol] Closed in the default model.

5. R group artificial flux (ARTFR205)
   H+ [mitochondrion] + NADPH [mitochondrion] + 2 FADH2 [mitochondrion] + dihomo-gamma-linolenyl coenzyme A [cytosol] → NADP+ [mitochondrion] + 2 FAD [mitochondrion] + 1.25 R group 2 Coenzyme A [cytosol] Closed in the default model.

6. R group artificial flux (ARTFR206)
   2 H+ [mitochondrion] + 2 NADPH [mitochondrion] + 2 FADH2 [mitochondrion] + arachidonoyl-CoA(4-) [cytosol] → 2 NADP+ [mitochondrion] + 2 FAD [mitochondrion] + 1.25 R group 2 Coenzyme A [cytosol] Closed in the default model.

7. R group artificial flux (ARTFR208)
   2 H+ [mitochondrion] + 2 NADPH [mitochondrion] + 3 FADH2 [mitochondrion] + timnodonyl coenzyme A [cytosol] → 2 NADP+ [mitochondrion] + 3 FAD [mitochondrion] + 1.25 R group 2 Coenzyme A [cytosol] Closed in the default model.

8. R group artificial flux (ARTFR209)
   2 H+ [mitochondrion] + 2 NADPH [mitochondrion] + 2 FADH2 [mitochondrion] + adrenyl coenzyme A [cytosol] → 2 NADP+ [mitochondrion] + 2 FAD [mitochondrion] + 1.375 R group 2 Coenzyme A [cytosol] Closed in the default model.

9. R group artificial flux (ARTFR210)
   H+ [mitochondrion] + NADPH [mitochondrion] + FADH2 [mitochondrion] + linoleic coenzyme A [cytosol] → NADP+ [mitochondrion] + FAD [mitochondrion] + 1.125 R group 2 Coenzyme A [cytosol] Closed in the default model.

10. R group artificial flux (ARTFR211)
   2 H+ [mitochondrion] + 2 NADPH [mitochondrion] + 3 FADH2 [mitochondrion] + clupanodonyl CoA [cytosol] → 2 NADP+ [mitochondrion] + 3 FAD [mitochondrion] + 1.375 R group 2 Coenzyme A [cytosol] Closed in the default model.

11. R group artificial flux (ARTFR212)
   2 H+ [mitochondrion] + 2 NADPH [mitochondrion] + 3 FADH2 [mitochondrion] + docosa-4,7,10,13,16-pentaenoyl coenzyme A [cytosol] → 2 NADP+ [mitochondrion] + 3 FAD [mitochondrion] + 1.375 R group 2 Coenzyme A [cytosol] Closed in the default model.

12. R group artificial flux (ARTFR213)
   3 H+ [mitochondrion] + 3 NADPH [mitochondrion] + 3 FADH2 [mitochondrion] + cervonyl coenzyme A [cytosol] → 3 NADP+ [mitochondrion] + 3 FAD [mitochondrion] + 1.375 R group 2 Coenzyme A [cytosol] Closed in the default model.

13. R group artificial flux (ARTFR32)
   FADH2 [mitochondrion] + Octadecenoyl-CoA (n-C18:1CoA) [cytosol] → FAD [mitochondrion] + 1.125 R group 3 Coenzyme A [cytosol] Closed in the default model.

14. R group artificial flux (ARTFR33)
   FADH2 [mitochondrion] + vaccenyl coenzyme A [cytosol] → FAD [mitochondrion] + 1.125 R group 3 Coenzyme A [cytosol] Closed in the default model.

15. R group artificial flux (ARTFR34)
   2 FADH2 [mitochondrion] + linoelaidyl coenzyme A [cytosol] → 2 FAD [mitochondrion] + 1.125 R group 3 Coenzyme A [cytosol] Closed in the default model.

16. R group artificial flux (ARTFR41)
   FADH2 [mitochondrion] + Hexadecenoyl-CoA (n-C16:1CoA) [cytosol] → FAD [mitochondrion] + R group 4 Coenzyme A [cytosol] Closed in the default model.

17. R group artificial flux (ARTFR42)
   FADH2 [mitochondrion] + Octadecenoyl-CoA (n-C18:1CoA) [cytosol] → FAD [mitochondrion] + 1.125 R group 4 Coenzyme A [cytosol] Closed in the default model.

18. R group artificial flux (ARTFR43)
   FADH2 [mitochondrion] + vaccenyl coenzyme A [cytosol] → FAD [mitochondrion] + 1.125 R group 4 Coenzyme A [cytosol] Closed in the default model.

19. R group artificial flux (ARTFR44)
   2 FADH2 [mitochondrion] + linoelaidyl coenzyme A [cytosol] → 2 FAD [mitochondrion] + 1.125 R group 4 Coenzyme A [cytosol] Closed in the default model.

20. R group artificial flux (ARTFR45)
   FADH2 [mitochondrion] + nervonyl coenzyme A [cytosol] → FAD [mitochondrion] + 1.5 R group 4 Coenzyme A [cytosol] Closed in the default model.

21. R group artificial flux (ARTFR46)
   FADH2 [mitochondrion] + trans-Octadec-2-enoyl-CoA [cytosol] → FAD [mitochondrion] + 1.125 R group 4 Coenzyme A [cytosol] Closed in the default model.

22. R group artificial flux (ARTFR53)
   2 H+ [mitochondrion] + 2 NADPH [mitochondrion] + 2 FADH2 [mitochondrion] + eicosatetranoyl coenzyme A [cytosol] → 2 NADP+ [mitochondrion] + 2 FAD [mitochondrion] + 1.25 R group 5 Coenzyme A [cytosol] Closed in the default model.

23. R group artificial flux (ARTFR54)
   2 H+ [mitochondrion] + 2 NADPH [mitochondrion] + 3 FADH2 [mitochondrion] + tetracosapentaenoyl coenzyme A, n-6 [cytosol] → 2 NADP+ [mitochondrion] + 3 FAD [mitochondrion] + 1.5 R group 5 Coenzyme A [cytosol] Closed in the default model.

24. R group artificial flux (ARTFR55)
   2 H+ [mitochondrion] + 2 NADPH [mitochondrion] + 3 FADH2 [mitochondrion] + tetracosapentaenoyl coenzyme A, n-3 [cytosol] → 2 NADP+ [mitochondrion] + 3 FAD [mitochondrion] + 1.5 R group 5 Coenzyme A [cytosol] Closed in the default model.

25. R group artificial flux (ARTFR56)
   2 H+ [mitochondrion] + 2 NADPH [mitochondrion] + 2 FADH2 [mitochondrion] + tetracosatetraenoyl coenzyme A [cytosol] → 2 NADP+ [mitochondrion] + 2 FAD [mitochondrion] + 1.5 R group 5 Coenzyme A [cytosol] Closed in the default model.

26. R group artificial flux (ARTFR57)
   3 H+ [mitochondrion] + 3 NADPH [mitochondrion] + 3 FADH2 [mitochondrion] + tetracosahexaenoyl coenzyme A [cytosol] → 3 NADP+ [mitochondrion] + 3 FAD [mitochondrion] + 1.5 R group 5 Coenzyme A [cytosol] Closed in the default model.

27. R group artificial flux (ARTFR61)
   FADH2 [mitochondrion] + trans-Hexadec-2-enoyl-CoA [cytosol] → FAD [mitochondrion] + R group 6 Coenzyme A [cytosol] Closed in the default model.

28. R group to palmitate conversion (ARTPLM1m)
   R total Coenzyme A → Palmitoyl-CoA (n-C16:0CoA)  (mitochondrion)
   Note: cytosolic conversion of pooled FA into palmitate (so subsequent transport into mit w/ FA oxidation can occur). Since Carbon stoichiometry normalized wrt C16 ratio between Rgroupcoa and pmtcoa is 1:1 HR fatty acid metabolism - R groups = acyl groups, Rtotal, Rtotal2, Rtotal3 correspond to three possible acyl groups added to glycerol R1 - C16 groups R2 - essential FA + associated derivatives R3 - non-essential, dietary FA (C18) R4 - monounsaturated FA R5 -other (C26, C24) NJ Closed in the default model.

29. R group to palmitate conversion (ARTPLM2m)
   R total 2 coenzyme A → Palmitoyl-CoA (n-C16:0CoA)  (mitochondrion)
   Note: cytosolic conversion of pooled FA into palmitate (so subsequent transport into mit w/ FA oxidation can occur). Since Carbon stoichiometry normalized wrt C16 ratio between Rgroupcoa and pmtcoa is 1:1 HR fatty acid metabolism - R groups = acyl groups, Rtotal, Rtotal2, Rtotal3 correspond to three possible acyl groups added to glycerol R1 - C16 groups R2 - essential FA + associated derivatives R3 - non-essential, dietary FA (C18) R4 - monounsaturated FA R5 -other (C26, C24) NJ Closed in the default model.

30. R group to palmitate conversion (ARTPLM3m)
   R total 3 Coenzyme A → Palmitoyl-CoA (n-C16:0CoA)  (mitochondrion)
   Note: cytosolic conversion of pooled FA into palmitate (so subsequent transport into mit w/ FA oxidation can occur). Since Carbon stoichiometry normalized wrt C16 ratio between Rgroupcoa and pmtcoa is 1:1 HR fatty acid metabolism - R groups = acyl groups, Rtotal, Rtotal2, Rtotal3 correspond to three possible acyl groups added to glycerol R1 - C16 groups R2 - essential FA + associated derivatives R3 - non-essential, dietary FA (C18) R4 - monounsaturated FA R5 -other (C26, C24) NJ Closed in the default model.